Path2Models BMID000000141039: Streptomycin biosynthesis
Organism: Agrobacterium sp. (strain H13-3)
9 reactions and 33 genes.
The model assigns no subsystems; reactions are grouped by the KEGG pathway of their KEGG reaction, so a group may be only a fragment of its pathway. Arrows are two-way because the pipeline did not curate directions.

1. ATP:D-glucose 6-phosphotransferase (MNXR2720_i), EC 2.7.1.1, 2.7.1.2
   H(+) + beta-D-glucose 6-phosphate(2-) + ADP <-> ATP + D-glucopyranose  (intracellular)
   Genes: AGROH133_03162

2. dTDP-6-deoxy-L-talose:NADP+ 4-oxidoreductase (MNXR19172_i), EC 1.1.1.133, 1.1.1.134
   H(+) + dTDP-4-dehydro-6-deoxy-L-mannose(2-) + NADPH <-> NADP(+) + dTDP-6-deoxy-beta-L-mannose  (intracellular)
   Genes: AGROH133_09850 or MetaCyc_GH59_3035_MONOMER

3. dTDP-4-dehydro-6-deoxy-D-glucose 3,5-epimerase (MNXR20325_i), EC 5.1.3.13
   dTDP-4-dehydro-6-deoxy-L-mannose(2-) <-> dTDP-4-dehydro-6-deoxy-alpha-D-glucose  (intracellular)
   Genes: AGROH133_09848 or AGROH133_10204 or MetaCyc_GH59_3033_MONOMER or MetaCyc_GH59_3167_MONOMER or MetaCyc_GH59_3175_MONOMER

4. dTDPglucose 4,6-hydro-lyase (MNXR5009_i), EC 4.2.1.46
   H2O + dTDP-4-dehydro-6-deoxy-alpha-D-glucose <-> dTDP-alpha-D-glucose  (intracellular)
   Genes: AGROH133_09849 or AGROH133_11185 or MetaCyc_GH59_3034_MONOMER or MetaCyc_GH59_3529_MONOMER

5. dTTP:alpha-D-glucose-1-phosphate thymidylyltransferase (MNXR31449_i), EC 2.7.7.24, 2.7.7.33
   H(+) + diphosphate(3-) + dTDP-alpha-D-glucose <-> H(+) + dTTP(3-) + alpha-D-glucose 1-phosphate(2-)  (intracellular)
   Genes: AGROH133_09851 or MetaCyc_GH59_3036_MONOMER

6. alpha-D-Glucose 1-phosphate 1,6-phosphomutase (MNXR53829_i), EC 5.4.2.2, 5.4.2.5
   beta-D-glucose 6-phosphate(2-) <-> alpha-D-glucose 1-phosphate(2-)  (intracellular)
   Genes: AGROH133_12865

7. myo-Inositol:NAD+ 2-oxidoreductase (MNXR3109_i), EC 1.1.1.18
   H(+) + NADH(2-) + 2,4,6/3,5-pentahydroxycyclohexanone <-> myo-inositol + NAD(+)  (intracellular)
   Genes: AGROH133_12695 or AGROH133_13935

8. 1D-myo-Inositol 3-phosphate phosphohydrolase (MNXR3546_i), EC 3.1.3.25
   H2O + 1D-myo-inositol 3-phosphate(2-) <-> myo-inositol + phosphate  (intracellular)
   Genes: AGROH133_04252 or AGROH133_12103 or AGROH133_13410 or AGROH133_13447 or AGROH133_13980 or AGROH133_14886 or MetaCyc_GH59_3909_MONOMER or MetaCyc_GH59_4033_MONOMER or MetaCyc_GH59_4473_MONOMER or MetaCyc_GH59_4483_MONOMER or MetaCyc_GH59_4676_MONOMER or MetaCyc_GH59_5213_MONOMER or MetaCyc_GH59_5354_MONOMER or MetaCyc_GH59_639_MONOMER or MetaCyc_GH59_1837_MONOMER or MetaCyc_GH59_1838_MONOMER

9. 1D-myo-inositol-3-phosphate lyase (isomerizing) (MNXR60386_i), EC 5.5.1.4
   beta-D-glucose 6-phosphate(2-) <-> 1D-myo-inositol 3-phosphate(2-)  (intracellular)